Model Exported from COBRA Toolbox (hongzhonglu/yeast_GEM_multi_omics_analysis): Pyruvate metabolism
Organism: Saccharomyces cerevisiae S288C
9 reactions and 13 genes.

reaction | equation | compartment | EC | gene rule | PMID
r_0112: acetyl-CoA synthetase | acetate + ATP + CoA → acetyl-CoA + AMP + diphosphate | cytoplasm | - | ACS1 or ACS2 | -
r_0716: malate synthase | acetyl-CoA + glyoxylate + H2O → (S)-malate + CoA + H+ | cytoplasm | - | DAL7 or MLS1 | -
r_0114: acetyl-CoA synthetase nuclear | acetate + ATP + CoA → acetyl-CoA + AMP + diphosphate | cytoplasm | - | ACS2 | -
r_0719: malic enzyme (NADP) | (S)-malate + NADP(+) → CO2 + NADPH + pyruvate | cytoplasm | - | MAE1 | -
r_4755: (R)-2-hydroxyglutarate:pyruvate oxidoreductase | pyruvate + 2-hydroxyglutarate → (R)-lactate + 2-oxoglutarate | cytoplasm | - | DLD2 or DLD3 | -
r_1838: homocitrate synthase | 2-oxoglutarate + acetyl-CoA + H2O → CoA + H+ + homocitrate | cytoplasm | - | LYS21 or LYS20 | -
r_0958: pyruvate carboxylase | ATP + bicarbonate + pyruvate → ADP + H+ + oxaloacetate + phosphate | cytoplasm | - | PYC2 or PYC1 | -
r_0553: hydroxyacylglutathione hydrolase | (R)-S-lactoylglutathione + H2O → (R)-lactate + glutathione + H+ | cytoplasm | - | GLO2 | -
r_0697: lactoylglutathione lyase | glutathione + methylglyoxal → (R)-S-lactoylglutathione | cytoplasm | - | GLO1 | -